One subsystem of TBepimetabat4163Balanced (celawson87/reverseEcology), a genome-scale metabolic model of an organism or community that the file does not name: 3 reactions and 2 genes.

1. L-threonine ammonia-lyase, EC 4.3.1.19
   L-Threonine => NH3 + 2-Oxobutyrate  (cytoplasm)
   Genes: kb|g.236066.CDS.837

2. 2,3-Dihydroxy-3-methylbutanoate hydro-lyase, EC 4.2.1.9
   2,3-Dihydroxy-isovalerate => H2O + 3-Methyl-2-oxobutanoate  (cytoplasm)
   Genes: kb|g.236066.CDS.534

3. (R)-2,3-Dihydroxy-3-methylpentanoate hydro-lyase, EC 4.2.1.9
   2,3-Dihydroxy-3-methylvalerate => H2O + 3MOP  (cytoplasm)
   Genes: kb|g.236066.CDS.534

Subsystem: Branched-Chain Amino Acid Biosynthesis